GintestinalisAssemblageBGS_B (maureencarey/paradigm): Intracellular demand
Organism: an organism or community that the file does not name
1 reaction.
The model file names no subsystems; reactions are grouped by the subsystem or pathway that their identifiers have in BiGG, VMH, KEGG or MetaCyc, so a group may be only a fragment of its pathway.

Boundary reactions, cytosol, leaves the system: biomass.